Path2Models BMID000000140568: Glycine, serine and threonine metabolism
Organism: Synechococcus sp. (strain RCC307)
24 reactions and 21 genes.
The model assigns no subsystems; reactions are grouped by the KEGG pathway of their KEGG reaction, so a group may be only a fragment of its pathway. Arrows are two-way because the pipeline did not curate directions.

1. 3-Phospho-D-glycerate:NAD+ 2-oxidoreductase, EC 1.1.1.95
   H(+) + NADH(2-) + 3-phospho-hydroxypyruvate <-> 3-phospho-D-glycerate + NAD(+)  (intracellular)
   Genes: SynRCC307_1844
   KEGG R01513

2. 2-Phospho-D-glycerate 2,3-phosphomutase, EC 5.4.2.1, 5.4.2.4
   3-phospho-D-glycerate <-> 2-phospho-D-glycerate  (intracellular)
   Genes: SynRCC307_0755 or SynRCC307_0867 or SynRCC307_1857
   KEGG R01518

3. ATP:(R)-glycerate 3-phosphotransferase, EC 2.7.1.31
   H(+) + 3-phospho-D-glycerate + ADP <-> D-glycerate + ATP  (intracellular)
   Genes: SynRCC307_0485
   KEGG R01514

4. L-Homoserine:NAD+ oxidoreductase, EC 1.1.1.3
   H(+) + NADH(2-) + L-aspartate 4-semialdehyde <-> L-homoserine zwitterion + NAD(+)  (intracellular)
   Genes: SynRCC307_0723
   KEGG R01773

5. ATP:L-homoserine O-phosphotransferase, EC 2.7.1.39
   H(+) + O-phosphonato-L-homoserine(2-) + ADP <-> ATP + L-homoserine zwitterion  (intracellular)
   Genes: SynRCC307_0943
   KEGG R01771

6. L-homoserine:NADP+ oxidoreductase, EC 1.1.1.3
   H(+) + L-aspartate 4-semialdehyde + NADPH <-> L-homoserine zwitterion + NADP(+)  (intracellular)
   Genes: SynRCC307_0723
   KEGG R01775

7. L-Aspartate-4-semialdehyde:NADP+ oxidoreductase (phosphorylating), EC 1.2.1.11
   H(+) + 4-phosphonato-L-aspartic acid(2-) + NADPH <-> L-aspartate 4-semialdehyde + NADP(+) + phosphate  (intracellular)
   Genes: SynRCC307_0068
   KEGG R02291

8. dihydrolipoylprotein:NAD+ oxidoreductase, EC 1.8.1.4
   H(+) + NADH(2-) + lipoylprotein <-> dihydrolipoylprotein + NAD(+)  (intracellular)
   Genes: SynRCC307_0615
   KEGG R03815

9. S-aminomethyldihydrolipoylprotein:(6S)-tetrahydrofolate aminomethyltransferase (ammonia-forming), EC 2.1.2.10
   NH4(+) + dihydrolipoylprotein + (6R)-5,10-methylenetetrahydrofolate <-> (6S)-5,6,7,8-tetrahydrofolate + S(8)-aminomethyldihydrolipoylprotein  (intracellular)
   Genes: SynRCC307_2437 or SynRCC307_2328
   KEGG R04125

10. glycine:lipoylprotein oxidoreductase (decarboxylating and acceptor-aminomethylating), EC 1.4.4.2
   CO(2) + S(8)-aminomethyldihydrolipoylprotein <-> glycine + lipoylprotein  (intracellular)
   Genes: SynRCC307_2390
   KEGG R03425

11. L-Serine:glyoxylate aminotransferase, EC 2.6.1.45
   L-serine + glyoxylate <-> glycine + 3-hydroxypyruvate  (intracellular)
   Genes: SynRCC307_1294 or SynRCC307_2328
   KEGG R00588

12. sarcosine:oxygen oxidoreductase (demethylating), EC 1.5.3.1
   H2O + sarcosine + dioxygen <-> hydrogen peroxide + glycine + formaldehyde  (intracellular)
   Genes: SynRCC307_2294
   KEGG R00610

13. sarcosine:electron-transfer flavoprotein oxidoreductase (demethylating), EC 1.5.8.3
   H2O + Electron-transferring flavoprotein + sarcosine <-> a reduced electron-transfer flavoprotein + glycine + formaldehyde  (intracellular)
   Genes: SynRCC307_2294
   KEGG R00611

14. 5,10-Methylenetetrahydrofolate:glycine hydroxymethyltransferase, EC 2.1.2.1
   (6R)-5,10-methylenetetrahydrofolate + H2O + glycine <-> L-serine + (6S)-5,6,7,8-tetrahydrofolate  (intracellular)
   Genes: SynRCC307_2328 or SynRCC307_2437
   KEGG R00945

15. L-Serine:pyruvate aminotransferase, EC 2.6.1.51
   pyruvate + L-serine <-> L-alanine zwitterion + 3-hydroxypyruvate  (intracellular)
   Genes: SynRCC307_1294
   KEGG R00585

16. L-serine ammonia-lyase, EC 4.2.1.13, 4.3.1.15, 4.3.1.17, 4.3.1.19
   NH4(+) + pyruvate <-> L-serine  (intracellular)
   Genes: SynRCC307_1391
   KEGG R00220

17. L-serine hydro-lyase [adding 1-C-(indol-3-yl)glycerol 3-phosphate; L-tryptophan and glyceraldehyde-3-phosphate-forming], EC 4.2.1.20
   H2O + D-glyceraldehyde 3-phosphate + L-tryptophan zwitterion <-> L-serine + (1S,2R)-1-C-(indol-3-yl)glycerol 3-phosphate(2-)  (intracellular)
   Genes: SynRCC307_1600 or SynRCC307_2271
   KEGG R02722

18. Glycine:2-oxoglutarate aminotransferase, EC 2.6.1.4, 2.6.1.44
   2-oxoglutarate + glycine <-> glyoxylate + L-glutamate  (intracellular)
   Genes: SynRCC307_1294
   KEGG R00372

19. Glycine:ferricytochrome-c oxidoreductase (deaminating), EC 1.4.2.1
   H2O + 2 ferricytochrome c + glycine <-> 2 H(+) + NH4(+) + 2 ferrocytochrome c + glyoxylate  (intracellular)
   Genes: SynRCC307_1294
   KEGG R00364

20. glycine:oxygen oxidoreductase (deaminating), EC 1.4.3.19, 1.4.3.3
   H2O + glycine + dioxygen <-> NH4(+) + hydrogen peroxide + glyoxylate  (intracellular)
   Genes: SynRCC307_1294
   KEGG R00366

21. L-threonine ammonia-lyase (2-oxobutanoate-forming), EC 4.3.1.19
   NH4(+) + 2-oxobutanoate <-> L-threonine zwitterion  (intracellular)
   Genes: SynRCC307_1391
   KEGG R00996

22. O-phospho-L-homoserine phosphate-lyase (adding water;L-threonine-forming), EC 4.2.3.1, 4.2.99.2
   O-phosphonato-L-homoserine(2-) + H2O <-> L-threonine zwitterion + phosphate  (intracellular)
   Genes: SynRCC307_1491 or SynRCC307_2535
   KEGG R01466

23. ATP:L-aspartate 4-phosphotransferase, EC 2.7.2.4
   ATP + L-aspartate(1-) <-> 4-phosphonato-L-aspartic acid(2-) + ADP  (intracellular)
   Genes: SynRCC307_0075
   KEGG R00480

24. Trimethylaminoacetate:L-homosysteine S-methyltransferase, EC 2.1.1.5
   homocysteine zwitterion + betaine <-> N,N-dimethylglycine zwitterion + L-methionine zwitterion  (intracellular)
   Genes: SynRCC307_1209
   KEGG R02821